# Galactose metabolism - Haemophilus influenzae 86-028NP (nontypeable)
KEGG pathway hit00052
Organism: Haemophilus influenzae 86-028NP (nontypeable) (Prokaryotes > Bacteria > other Gammaproteobacteria > Haemophilus)
Projected from a reference pathway through KEGG orthologs, so not all of it need apply to this organism.
Class: Metabolism > Carbohydrate metabolism

Galactose degradation, Leloir pathway, galactose => alpha-D-glucose-1P (module M00632, complete in this genome)
1) D-Galactose <=> alpha-D-Galactose (R10619, EC 5.1.3.3). Catalysed by aldose 1-epimerase: galM (NTHI0982).
2) alpha-D-Galactose => alpha-D-Galactose 1-phosphate. ATP + alpha-D-Galactose <=> ADP + alpha-D-Galactose 1-phosphate (R01092, EC 2.7.1.6). Catalysed by galactokinase: galK (NTHI0983).
3) alpha-D-Galactose 1-phosphate + UDP-glucose <=> UDP-alpha-D-galactose + D-Glucose 1-phosphate. UDP-glucose + alpha-D-Galactose 1-phosphate <=> D-Glucose 1-phosphate + UDP-alpha-D-galactose (R00955, EC 2.7.7.12). Catalysed by UDPglucose--hexose-1-phosphate uridylyltransferase: galT (NTHI0984).
4) UDP-alpha-D-galactose <=> UDP-glucose. UDP-glucose <=> UDP-alpha-D-galactose (R00291, EC 5.1.3.2). Catalysed by UDP-glucose 4-epimerase: galE (NTHI0471).

Further reactions
* D-Tagatose 6-phosphate <=> D-Tagatose 1,6-bisphosphate. D-Tagatose 6-phosphate + ATP <=> D-Tagatose 1,6-bisphosphate + ADP (R03236, EC 2.7.1.11). Catalysed by 6-phosphofructokinase 1: pfkA (NTHI1154).
* D-Tagatose 6-phosphate <=> D-Tagatose 1,6-bisphosphate. CTP + D-Tagatose 6-phosphate <=> CDP + D-Tagatose 1,6-bisphosphate (R03237, EC 2.7.1.11). Catalysed by 6-phosphofructokinase 1: pfkA.
* D-Tagatose 6-phosphate <=> D-Tagatose 1,6-bisphosphate. UTP + D-Tagatose 6-phosphate <=> UDP + D-Tagatose 1,6-bisphosphate (R03238, EC 2.7.1.11). Catalysed by 6-phosphofructokinase 1: pfkA.
* D-Tagatose 6-phosphate <=> D-Tagatose 1,6-bisphosphate. ITP + D-Tagatose 6-phosphate <=> IDP + D-Tagatose 1,6-bisphosphate (R03239, EC 2.7.1.11). Catalysed by 6-phosphofructokinase 1: pfkA.
* D-Glucose 1-phosphate <=> UDP-glucose. UTP + D-Glucose 1-phosphate <=> Diphosphate + UDP-glucose (R00289, EC 2.7.7.9). Catalysed by UTP--glucose-1-phosphate uridylyltransferase: galU (NTHI0976).

Modules complete in this genome
* Galactose degradation, Leloir pathway, galactose => alpha-D-glucose-1P (M00632)
* UDP-Gal biosynthesis, Gal => UDP-Gal (M00554)
